A KEGG organism pathway
Organism: Actimicrobium sp. CCC2.4 (Prokaryotes > Bacteria > Betaproteobacteria > Actimicrobium) (part 7 of 7)
Derived from the reference map by orthology, which does not show that the pathway is active here.

[Further reactions]
5-Hydroxy-N-formylkynurenine <=> 5-Hydroxykynurenine. 5-Hydroxy-N-formylkynurenine + H2O <=> 5-Hydroxykynurenine + Formate (R04911, EC 3.5.1.9). Catalysed by arylformamidase: kynB.
3,4-Dihydroxymandelaldehyde <=> 3,4-Dihydroxyphenylethyleneglycol. 3,4-Dihydroxyphenylethyleneglycol + NAD+ <=> 3,4-Dihydroxymandelaldehyde + NADH + H+ (R04880, EC 1.1.1.1). Catalysed by S-(hydroxymethyl)glutathione dehydrogenase / alcohol dehydrogenase: RHM62_01500, RHM62_12625.
Creatinine <=> Creatine. Creatinine + H2O <=> Creatine (R01884, EC 3.5.2.10). Catalysed by creatinine amidohydrolase: RHM62_16945.
Creatinine <=> N-Methylhydantoin. Creatinine + H2O <=> N-Methylhydantoin + Ammonia (R02922, EC 3.5.4.21). Catalysed by cytosine/creatinine deaminase: RHM62_07750.
L-Glutamate 5-semialdehyde <=> L-Glutamate. L-Glutamate 5-semialdehyde + NAD+ + H2O <=> L-Glutamate + NADH + H+ (R00245, EC 1.2.1.88). Catalysed by RHH-type transcriptional regulator, proline utilization regulon repressor / proline dehydrogenase / delta 1-pyrroline-5-carboxylate dehydrogenase: putA.
sn-Glycerol 3-phosphate <=> Glycerone phosphate. sn-Glycerol 3-phosphate + NAD+ <=> Glycerone phosphate + NADH + H+ (R00842, EC 1.1.1.94). Catalysed by glycerol-3-phosphate dehydrogenase (NAD(P)+): RHM62_03055.
sn-Glycerol 3-phosphate <=> Glycerone phosphate. sn-Glycerol 3-phosphate + NADP+ <=> Glycerone phosphate + NADPH + H+ (R00844, EC 1.1.1.94). Catalysed by glycerol-3-phosphate dehydrogenase (NAD(P)+): RHM62_03055.
sn-Glycerol 3-phosphate <=> Glycerol. ATP + Glycerol <=> ADP + sn-Glycerol 3-phosphate (R00847, EC 2.7.1.30). Catalysed by glycerol kinase: glpK (RHM62_07260), glpK (RHM62_11265).
sn-Glycerol 3-phosphate <=> Glycerone phosphate. sn-Glycerol 3-phosphate + FAD <=> Glycerone phosphate + FADH2 (R00848, EC 1.1.5.3). Catalysed by glycerol-3-phosphate dehydrogenase: glpD (RHM62_07295).
sn-Glycerol 3-phosphate <=> 1-Acyl-sn-glycerol 3-phosphate. Acyl phosphate + sn-Glycerol 3-phosphate <=> 1-Acyl-sn-glycerol 3-phosphate + Orthophosphate (R12241, EC 2.3.1.275). Catalysed by acyl phosphate:glycerol-3-phosphate acyltransferase: plsY (RHM62_18750).
1-Organyl-2-lyso-sn-glycero-3-phosphocholine <=> 1-Radyl-2-acyl-sn-glycero-3-phosphocholine. 1-Radyl-2-acyl-sn-glycero-3-phosphocholine + H2O <=> 1-Organyl-2-lyso-sn-glycero-3-phosphocholine + Carboxylate (R07387, EC 3.1.1.4). Catalysed by phospholipase A1/A2: RHM62_16230.
1,2-Diacyl-sn-glycerol <=> Phosphatidate. ATP + 1,2-Diacyl-sn-glycerol <=> ADP + Phosphatidate (R02240, EC 2.7.1.107). Catalysed by diacylglycerol kinase (ATP): RHM62_06925.
1,2-Diacyl-sn-glycerol <=> 3-D-Glucosyl-1,2-diacylglycerol. UDP-glucose + 1,2-Diacyl-sn-glycerol <=> UDP + 3-D-Glucosyl-1,2-diacylglycerol (R02689, EC 2.4.1.315). Catalysed by processive 1,2-diacylglycerol beta-glucosyltransferase: RHM62_06235.
3-D-Glucosyl-1,2-diacylglycerol <=> Diglucosyldiacylglycerol. 3-D-Glucosyl-1,2-diacylglycerol + UDP-glucose <=> Diglucosyldiacylglycerol + UDP (R04377, EC 2.4.1.315). Catalysed by processive 1,2-diacylglycerol beta-glucosyltransferase: RHM62_06235.
Ethanolamine <=> Acetaldehyde. Ethanolamine <=> Acetaldehyde + Ammonia (R00749, EC 4.3.1.7). Catalysed by ethanolamine ammonia-lyase large subunit: RHM62_01315; ethanolamine ammonia-lyase small subunit: eutC (RHM62_01310).
CDP-diacylglycerol <=> Phosphatidylglycerophosphate. CDP-diacylglycerol + sn-Glycerol 3-phosphate <=> CMP + Phosphatidylglycerophosphate (R01801, EC 2.7.8.5). Catalysed by CDP-diacylglycerol---glycerol-3-phosphate 3-phosphatidyltransferase: pgsA (RHM62_08695).
Phosphatidylglycerophosphate <=> Phosphatidylglycerol. Phosphatidylglycerophosphate + H2O <=> Phosphatidylglycerol + Orthophosphate (R02029, EC 3.1.3.27). Catalysed by phosphatidylglycerophosphatase A: RHM62_16465.
Cardiolipin <=> Phosphatidylglycerol. 2 Phosphatidylglycerol <=> Cardiolipin + Glycerol (R07390, EC 2.7.8.-). Catalysed by cardiolipin synthase A/B: RHM62_04145, cls (RHM62_10835), RHM62_14290.
Cardiolipin <=> Phosphatidylglycerol. Phosphatidylglycerol + Phosphatidylethanolamine <=> Cardiolipin + Ethanolamine (R11062, EC 2.7.8.-). Catalysed by cardiolipin synthase C: RHM62_01375.
D-Glucose 6-phosphate <=> D-Glucose. ATP + D-Glucose <=> ADP + D-Glucose 6-phosphate (R00299, EC 2.7.1.2). Catalysed by glucokinase: RHM62_01235.
D-Glucose 6-phosphate <=> D-Fructose 6-phosphate (R00771, EC 5.3.1.9). Catalysed by glucose-6-phosphate isomerase: pgi.
D-Ornithine <=> 5-Amino-2-oxopentanoic acid. D-Ornithine + 2-Oxo acid <=> 5-Amino-2-oxopentanoic acid + D-Amino acid (R02459, EC 2.6.1.21). Catalysed by D-alanine transaminase: RHM62_02840.
Glutathione <=> Cys-Gly. Glutathione + H2O <=> Cys-Gly + L-Glutamate (R00494, EC 3.4.19.13). Catalysed by gamma-glutamyltranspeptidase / glutathione hydrolase: RHM62_11360, RHM62_16300, ggt (RHM62_17370).
Cys-Gly <=> Glycine + L-Cysteine. Cys-Gly + H2O <=> L-Cysteine + Glycine (R00899, EC 3.4.11.1, 3.4.11.2). Catalysed by leucyl aminopeptidase: RHM62_07500; aminopeptidase N: pepN (RHM62_05840).
Glutathione <=> (5-L-Glutamyl)-L-amino acid. Glutathione + L-Amino acid <=> Cys-Gly + (5-L-Glutamyl)-L-amino acid (R01262, EC 2.3.2.2). Catalysed by gamma-glutamyltranspeptidase / glutathione hydrolase: RHM62_11360, RHM62_16300, ggt.
Glutathione <=> R-S-Glutathione. RX + Glutathione <=> Halide + R-S-Glutathione (R03522, EC 2.5.1.18). Catalysed by glutathione S-transferase: RHM62_03230, RHM62_07365, RHM62_08730, RHM62_09005, RHM62_10475, RHM62_10940, RHM62_11750, RHM62_13330.
R-S-Glutathione <=> R-S-Cysteinylglycine. R-S-Glutathione + H2O <=> R-S-Cysteinylglycine + L-Glutamate (R03916, EC 2.3.2.2). Catalysed by gamma-glutamyltranspeptidase / glutathione hydrolase: RHM62_11360, RHM62_16300, ggt.
R-S-Cysteinylglycine <=> S-Substituted L-cysteine. R-S-Cysteinylglycine + H2O <=> S-Substituted L-cysteine + Glycine (R04951, EC 3.4.11.1, 3.4.11.2). Catalysed by leucyl aminopeptidase: RHM62_07500; aminopeptidase N: pepN.
Glutathione <=> 5-Oxoproline + Cys-Gly. Glutathione <=> Cys-Gly + 5-Oxoproline (R11861, EC 4.3.2.7). Catalysed by glutathione-specific gamma-glutamylcyclotransferase: RHM62_10765.
Glutathione disulfide <=> Glutathione. Hydrogen peroxide + 2 Glutathione <=> Glutathione disulfide + 2 H2O (R00274, EC 1.11.1.9). Catalysed by glutathione peroxidase: RHM62_03340.
Glutathione disulfide <=> Glutathione. 2 Glutathione + ROOH <=> Glutathione disulfide + H2O + ROH (R12578, EC 1.11.1.27). Catalysed by glutaredoxin/glutathione-dependent peroxiredoxin: RHM62_04365.
Nitroalkane <=> Nitrite. Ethylnitronate + Oxygen + Reduced FMN <=> Acetaldehyde + Nitrite + FMN + H2O (R00025, EC 1.13.12.16). Catalysed by nitronate monooxygenase: RHM62_02175, RHM62_05665, RHM62_10610.
Peptide <=> L-Proline. Peptide + H2O <=> L-Proline + Peptide (R00135, EC 3.4.11.5). Catalysed by proline iminopeptidase: pip (RHM62_01495).
(R)-Malate <=> Pyruvate. (R)-Malate + NAD+ <=> Pyruvate + CO2 + NADH + H+ (R00215, EC 1.1.1.83). Catalysed by tartrate dehydrogenase/decarboxylase / D-malate dehydrogenase: RHM62_15020.
4-Hydroxy-2-oxoglutarate <=> Glyoxylate. 4-Hydroxy-2-oxoglutarate <=> Pyruvate + Glyoxylate (R00470, EC 4.1.3.42). Catalysed by 2-dehydro-3-deoxyphosphogluconate aldolase / (4S)-4-hydroxy-2-oxoglutarate aldolase: eda.
L-Asparagine <=> L-Aspartate. L-Asparagine + H2O <=> L-Aspartate + Ammonia (R00485, EC 3.5.1.1). Catalysed by L-asparaginase: RHM62_01745.
Formamide <=> Ammonia. Formamide + H2O <=> Formate + Ammonia (R00524, EC 3.5.1.49). Catalysed by formamidase: RHM62_04700.
ITP <=> IMP. ITP + H2O <=> IMP + Diphosphate (R00720, EC 3.6.1.66). Catalysed by XTP/dITP diphosphohydrolase: rdgB.
ITP <=> IDP. ATP + IDP <=> ADP + ITP (R00722, EC 2.7.4.6). Catalysed by nucleoside-diphosphate kinase: ndk.
Ethanol <=> Acetaldehyde. Ethanol + NADP+ <=> Acetaldehyde + NADPH + H+ (R00746, EC 1.1.1.2). Catalysed by alcohol dehydrogenase (NADP+): RHM62_12785.
Ethanol <=> Acetaldehyde. Ethanol + NAD+ <=> Acetaldehyde + NADH + H+ (R00754, EC 1.1.1.1). Catalysed by S-(hydroxymethyl)glutathione dehydrogenase / alcohol dehydrogenase: RHM62_01500, RHM62_12625.
D-Ribose <=> D-Ribose 5-phosphate. ATP + D-Ribose <=> ADP + D-Ribose 5-phosphate (R01051, EC 2.7.1.15). Catalysed by ribokinase: rbsK (RHM62_16160).
ADP-ribose <=> D-Ribose 5-phosphate. ADP-ribose + H2O <=> AMP + D-Ribose 5-phosphate (R01054, EC 3.6.1.13, 3.6.1.-). Catalysed by ADP-ribose diphosphatase: RHM62_08355.
O-Acetyl-L-homoserine <=> L-Homocysteine. O-Acetyl-L-homoserine + Hydrogen sulfide <=> L-Homocysteine + Acetate (R01287, EC 2.5.1.49). Catalysed by O-acetylhomoserine (thiol)-lyase: RHM62_08160, RHM62_13295, RHM62_14715.
Acyl-[acyl-carrier protein] <=> trans-2,3-Dehydroacyl-[acyl-carrier protein]. Acyl-[acyl-carrier protein] + NADP+ <=> trans-2,3-Dehydroacyl-[acyl-carrier protein] + NADPH + H+ (R01404, EC 1.3.1.10). Catalysed by enoyl-[acyl-carrier protein] reductase I: fabI.
5-Methylcytosine <=> Thymine. 5-Methylcytosine + H2O <=> Thymine + Ammonia (R01411, EC 3.5.4.1). Catalysed by cytosine/creatinine deaminase: RHM62_07750.
Cob(I)alamin <=> Cobamide coenzyme. ATP + Cob(I)alamin <=> Triphosphate + Cobamide coenzyme (R01492, EC 2.5.1.17). Catalysed by cob(I)alamin adenosyltransferase: RHM62_05225; cob(I)alamin adenosyltransferase: cobO.
Deoxycytidine <=> dCMP. dCMP + H2O <=> Deoxycytidine + Orthophosphate (R01664, EC 3.1.3.5). Catalysed by 5'-nucleotidase: RHM62_17870; 5'/3'-nucleotidase: surE.
Pyridoxal <=> Pyridoxamine. Pyridoxamine + H2O + Oxygen <=> Pyridoxal + Ammonia + Hydrogen peroxide (R01710, EC 1.4.3.5). Catalysed by pyridoxamine 5'-phosphate oxidase: RHM62_12780, pdxH.
Pyridoxal <=> Pyridoxine. Pyridoxine + Oxygen <=> Pyridoxal + Hydrogen peroxide (R01711, EC 1.4.3.5). Catalysed by pyridoxamine 5'-phosphate oxidase: RHM62_12780, pdxH.
(R)-S-Lactoylglutathione <=> (R)-Lactate. (R)-S-Lactoylglutathione + H2O <=> Glutathione + (R)-Lactate (R01736, EC 3.1.2.6). Catalysed by hydroxyacylglutathione hydrolase: gloB (RHM62_16030).
2-Keto-D-gluconic acid <=> D-Gluconic acid. D-Gluconic acid + NADP+ <=> 2-Keto-D-gluconic acid + NADPH + H+ (R01739, EC 1.1.1.215). Catalysed by glyoxylate/hydroxypyruvate/2-ketogluconate reductase: RHM62_06795.
O-Acetyl-L-homoserine <=> L-Homoserine. Acetyl-CoA + L-Homoserine <=> CoA + O-Acetyl-L-homoserine (R01776, EC 2.3.1.31). Catalysed by homoserine O-acetyltransferase/O-succinyltransferase: RHM62_02575, RHM62_06140.
O-Acetyl-L-homoserine <=> L-Homocysteine. O-Acetyl-L-homoserine + Thiosulfate + Thioredoxin + H+ <=> L-Homocysteine + Sulfite + Thioredoxin disulfide + Acetate (R02026). Catalysed by O-acetylhomoserine (thiol)-lyase: RHM62_08160, RHM62_13295, RHM62_14715.
Arachidonate <=> Phosphatidylcholine. Phosphatidylcholine + H2O <=> 1-Acyl-sn-glycero-3-phosphocholine + Arachidonate (R01317, EC 3.1.1.4). Catalysed by phospholipase A1/A2: RHM62_16230.
Nicotinamide-beta-riboside <=> Nicotinamide D-ribonucleotide. Nicotinamide D-ribonucleotide + H2O <=> Nicotinamide-beta-riboside + Orthophosphate (R02323, EC 3.1.3.5). Catalysed by 5'-nucleotidase: RHM62_17870; 5'/3'-nucleotidase: surE.
Nicotinamide D-ribonucleotide <=> NAD+. ATP + Nicotinamide D-ribonucleotide <=> Diphosphate + NAD+ (R00137, EC 2.7.7.18). Catalysed by nicotinate-nucleotide adenylyltransferase: RHM62_05700.
Nicotinamide D-ribonucleotide <=> Nicotinate D-ribonucleotide. Nicotinamide D-ribonucleotide + H2O <=> Nicotinate D-ribonucleotide + Ammonia (R02322, EC 3.5.1.42). Catalysed by nicotinamide-nucleotide amidase: RHM62_16520.
Deoxyuridine <=> dUMP. dUMP + H2O <=> Deoxyuridine + Orthophosphate (R02102, EC 3.1.3.5). Catalysed by 5'-nucleotidase: RHM62_17870; 5'/3'-nucleotidase: surE.
(R)-Lactaldehyde <=> Methylglyoxal. (R)-Lactaldehyde + NAD+ <=> Methylglyoxal + NADH + H+ (R02527, EC 1.1.1.79). Catalysed by glyoxylate/hydroxypyruvate reductase: RHM62_01060.
(R)-S-Lactoylglutathione <=> Methylglyoxal. (R)-S-Lactoylglutathione <=> Glutathione + Methylglyoxal (R02530, EC 4.4.1.5). Catalysed by lactoylglutathione lyase: gloA (RHM62_05390), RHM62_06065.
beta-D-Fructose 6-phosphate <=> alpha-D-Glucose 6-phosphate. alpha-D-Glucose 6-phosphate <=> beta-D-Fructose 6-phosphate (R02740, EC 5.3.1.9). Catalysed by glucose-6-phosphate isomerase: pgi.
2-Deoxy-D-ribose 5-phosphate <=> Deoxyribose. 2-Deoxy-D-ribose 5-phosphate + ADP <=> Deoxyribose + ATP (R02750, EC 2.7.1.15). Catalysed by ribokinase: rbsK.
3-Oxoacyl-[acyl-carrier protein] <=> (3R)-3-Hydroxyacyl-[acyl-carrier protein]. (3R)-3-Hydroxyacyl-[acyl-carrier protein] + NADP+ <=> 3-Oxoacyl-[acyl-carrier protein] + NADPH + H+ (R02767, EC 1.1.1.100). Catalysed by 3-oxoacyl-[acyl-carrier protein] reductase: fabG, RHM62_16955.
(3R)-3-Hydroxyacyl-[acyl-carrier protein] <=> trans-2,3-Dehydroacyl-[acyl-carrier protein]. (3R)-3-Hydroxyacyl-[acyl-carrier protein] <=> trans-2,3-Dehydroacyl-[acyl-carrier protein] + H2O (R10208, EC 4.2.1.59). Catalysed by 3-hydroxyacyl-[acyl-carrier-protein] dehydratase: fabZ.
UDP-N-acetylmuramoyl-L-alanine <=> UDP-N-acetylmuramoyl-L-alanyl-D-glutamate. ATP + UDP-N-acetylmuramoyl-L-alanine + D-Glutamate <=> ADP + Orthophosphate + UDP-N-acetylmuramoyl-L-alanyl-D-glutamate (R02783, EC 6.3.2.9). Catalysed by UDP-N-acetylmuramoylalanine--D-glutamate ligase: murD (RHM62_04325).
UDP-N-acetylmuramoyl-L-alanyl-gamma-D-glutamyl-L-lysine <=> UDPMurNAc(oyl-L-Ala-D-gamma-Glu-L-Lys-D-Ala-D-Ala). ATP + UDP-N-acetylmuramoyl-L-alanyl-gamma-D-glutamyl-L-lysine + D-Alanyl-D-alanine <=> ADP + Orthophosphate + UDPMurNAc(oyl-L-Ala-D-gamma-Glu-L-Lys-D-Ala-D-Ala) (R04573, EC 6.3.2.10). Catalysed by UDP-N-acetylmuramoyl-tripeptide--D-alanyl-D-alanine ligase: murF.
UDPMurNAc(oyl-L-Ala-D-gamma-Glu-L-Lys-D-Ala-D-Ala) <=> MurAc(oyl-L-Ala-D-gamma-Glu-L-Lys-D-Ala-D-Ala)-diphospho-undecaprenol. UDPMurNAc(oyl-L-Ala-D-gamma-Glu-L-Lys-D-Ala-D-Ala) + di-trans,poly-cis-Undecaprenyl phosphate <=> UMP + MurAc(oyl-L-Ala-D-gamma-Glu-L-Lys-D-Ala-D-Ala)-diphospho-undecaprenol (R05629, EC 2.7.8.13). Catalysed by phospho-N-acetylmuramoyl-pentapeptide-transferase: mraY.
MurAc(oyl-L-Ala-D-gamma-Glu-L-Lys-D-Ala-D-Ala)-diphospho-undecaprenol <=> Undecaprenyl-diphospho-N-acetylmuramoyl-(N-acetylglucosamine)-L-alanyl-gamma-D-glutamyl-L-lysyl-D-alanyl-D-alanine. MurAc(oyl-L-Ala-D-gamma-Glu-L-Lys-D-Ala-D-Ala)-diphospho-undecaprenol + UDP-N-acetyl-alpha-D-glucosamine <=> Undecaprenyl-diphospho-N-acetylmuramoyl-(N-acetylglucosamine)-L-alanyl-gamma-D-glutamyl-L-lysyl-D-alanyl-D-alanine + UDP (R05662, EC 2.4.1.227). Catalysed by UDP-N-acetylglucosamine--N-acetylmuramyl-(pentapeptide) pyrophosphoryl-undecaprenol N-acetylglucosamine transferase: murG.
XTP <=> Xanthosine 5'-phosphate. XTP + H2O <=> Xanthosine 5'-phosphate + Diphosphate (R02720, EC 3.6.1.66). Catalysed by XTP/dITP diphosphohydrolase: rdgB.
Pantetheine <=> Pantetheine 4'-phosphate. ATP + Pantetheine <=> ADP + Pantetheine 4'-phosphate (R02971, EC 2.7.1.33). Catalysed by type III pantothenate kinase: RHM62_02120.
UDP-N-acetylmuramoyl-L-alanine <=> UDP-N-acetylmuramate. ATP + UDP-N-acetylmuramate + L-Alanine <=> ADP + Orthophosphate + UDP-N-acetylmuramoyl-L-alanine (R03193, EC 6.3.2.8). Catalysed by UDP-N-acetylmuramate--alanine ligase: murC (RHM62_04340).
2-Carboxy-2,5-dihydro-5-oxofuran-2-acetate <=> 3-Carboxy-cis,cis-muconate (R03307, EC 5.5.1.2). Catalysed by 3-carboxy-cis,cis-muconate cycloisomerase: pcaD (RHM62_06575).
2-Carboxy-2,5-dihydro-5-oxofuran-2-acetate <=> 2-Oxo-2,3-dihydrofuran-5-acetate. 2-Carboxy-2,5-dihydro-5-oxofuran-2-acetate <=> 2-Oxo-2,3-dihydrofuran-5-acetate + CO2 (R03470, EC 4.1.1.44). Catalysed by 4-carboxymuconolactone decarboxylase: RHM62_14260.
3'-AMP <=> Adenosine. 3'-AMP + H2O <=> Adenosine + Orthophosphate (R01562, EC 3.1.3.6). Catalysed by 5'/3'-nucleotidase: surE.
3'-UMP <=> Uridine. 3'-UMP + H2O <=> Uridine + Orthophosphate (R01877, EC 3.1.3.6). Catalysed by 5'/3'-nucleotidase: surE.
Cyanate <=> Carbamate. Cyanate + H+ + HCO3- <=> CO2 + Carbamate (R03546, EC 4.2.1.104). Catalysed by cyanate lyase: cynS (RHM62_10295).
Carbamate <=> Carbamoyl phosphate. ATP + Carbamate <=> ADP + Carbamoyl phosphate (R01395, EC 6.3.5.5). Catalysed by carbamoyl-phosphate synthase large subunit: carB; carbamoyl-phosphate synthase small subunit: carA.
L-Selenocysteine <=> L-Alanine + Hydrogen selenide. L-Selenocysteine + Reduced acceptor <=> Hydrogen selenide + L-Alanine + Acceptor (R03599, EC 4.4.1.16). Catalysed by cysteine desulfurase / selenocysteine lyase: RHM62_07785.
Hydrogen selenide <=> Selenophosphoric acid. ATP + Hydrogen selenide + H2O <=> AMP + Selenophosphoric acid + Orthophosphate (R03595, EC 2.7.9.3). Catalysed by selenide, water dikinase: selD (RHM62_16060).
Selenophosphoric acid <=> L-Selenocysteinyl-tRNA(Sec). L-Seryl-tRNA(Sec) + Selenophosphoric acid <=> L-Selenocysteinyl-tRNA(Sec) + Orthophosphate (R08219, EC 2.9.1.1). Catalysed by L-seryl-tRNA(Ser) seleniumtransferase: selA (RHM62_08940).
Linoleate <=> Phosphatidylcholine. Phosphatidylcholine + H2O <=> 1-Acyl-sn-glycero-3-phosphocholine + Linoleate (R07064, EC 3.1.1.4). Catalysed by phospholipase A1/A2: RHM62_16230.
Glutaminyl-tRNA <=> L-Glutamine. ATP + L-Glutamine + tRNA(Gln) <=> AMP + Diphosphate + Glutaminyl-tRNA (R03652, EC 6.1.1.18). Catalysed by glutaminyl-tRNA synthetase: RHM62_16705.
Phylloquinone <=> Phylloquinol. Phylloquinone + NADH + H+ <=> Phylloquinol + NAD+ (R03816, EC 1.6.5.2). Catalysed by NAD(P)H dehydrogenase (quinone): wrbA.
Glutaminyl-tRNA <=> L-Glutamyl-tRNA(Gln). Glutaminyl-tRNA + L-Glutamate + Orthophosphate + ADP <=> L-Glutamyl-tRNA(Gln) + L-Glutamine + ATP + H2O (R03905, EC 6.3.5.7). Catalysed by aspartyl-tRNA(Asn)/glutamyl-tRNA(Gln) amidotransferase subunit A: gatA (RHM62_02635); aspartyl-tRNA(Asn)/glutamyl-tRNA(Gln) amidotransferase subunit B: gatB (RHM62_02625); aspartyl-tRNA(Asn)/glutamyl-tRNA(Gln) amidotransferase subunit C: gatC (RHM62_02640).
3'-CMP <=> Cytidine. 3'-CMP + H2O <=> Cytidine + Orthophosphate (R02370, EC 3.1.3.6). Catalysed by 5'/3'-nucleotidase: surE.
3-Hydroxyisovaleryl-CoA <=> 3-Methylcrotonyl-CoA. 3-Hydroxyisovaleryl-CoA <=> 3-Methylcrotonyl-CoA + H2O (R04137, EC 4.2.1.17). Catalysed by enoyl-CoA hydratase: RHM62_00030.
(2S,3S)-3-Hydroxy-2-methylbutanoyl-CoA <=> 2-Methylbut-2-enoyl-CoA. (2S,3S)-3-Hydroxy-2-methylbutanoyl-CoA <=> 2-Methylbut-2-enoyl-CoA + H2O (R04204, EC 4.2.1.17). Catalysed by enoyl-CoA hydratase: RHM62_00030.
2-Methylbut-2-enoyl-CoA <=> (S)-2-Methylbutanoyl-CoA. (S)-2-Methylbutanoyl-CoA + Acceptor <=> 2-Methylbut-2-enoyl-CoA + Reduced acceptor (R03172, EC 1.3.8.1, 1.3.8.7). Catalysed by butyryl-CoA dehydrogenase: RHM62_01090; acyl-CoA dehydrogenase: RHM62_10920, RHM62_11030.
5-Hydroxykynurenamine <=> 5-Hydroxykynurenine. 5-Hydroxykynurenamine + CO2 <=> 5-Hydroxykynurenine (R04909, EC 4.1.1.28). Catalysed by aromatic-L-amino-acid/L-tryptophan decarboxylase: RHM62_11620.
L-Selenocystathionine <=> Selenohomocysteine. L-Selenocystathionine + H2O <=> Selenohomocysteine + Ammonia + Pyruvate (R04941, EC 4.4.1.13). Catalysed by cysteine-S-conjugate beta-lyase: RHM62_11000.
Selenohomocysteine <=> L-Selenomethionine. Selenohomocysteine + 5-Methyltetrahydropteroyltri-L-glutamate <=> L-Selenomethionine + Tetrahydropteroyltri-L-glutamate (R09365, EC 2.1.1.13, 2.1.1.14). Catalysed by 5-methyltetrahydrofolate--homocysteine methyltransferase: metH; 5-methyltetrahydropteroyltriglutamate--homocysteine methyltransferase: metE.
L-Selenomethionine <=> Selenomethionyl-tRNA(Met). ATP + L-Selenomethionine + tRNA(Met) <=> AMP + Diphosphate + Selenomethionyl-tRNA(Met) (R04773, EC 6.1.1.10). Catalysed by methionyl-tRNA synthetase: metG (RHM62_05945).
Guanosine 3'-phosphate <=> Guanosine. Guanosine 3'-phosphate + H2O <=> Guanosine + Orthophosphate (R02148, EC 3.1.3.6). Catalysed by 5'/3'-nucleotidase: surE.
Ethanol <=> Acetaldehyde. Ethanol + 2 Ferricytochrome c <=> 2 Ferrocytochrome c + Acetaldehyde + 2 H+ (R05198, EC 1.1.2.8). Catalysed by alcohol dehydrogenase (cytochrome c): RHM62_15810.
trans-3-Chloroallyl aldehyde <=> trans-3-Chloro-2-propene-1-ol. trans-3-Chloro-2-propene-1-ol + NAD+ <=> trans-3-Chloroallyl aldehyde + NADH + H+ (R05233, EC 1.1.1.1). Catalysed by S-(hydroxymethyl)glutathione dehydrogenase / alcohol dehydrogenase: RHM62_01500, RHM62_12625.
cis-3-Chloroallyl aldehyde <=> cis-3-Chloro-2-propene-1-ol. cis-3-Chloro-2-propene-1-ol + NAD+ <=> cis-3-Chloroallyl aldehyde + NADH + H+ (R05234, EC 1.1.1.1). Catalysed by S-(hydroxymethyl)glutathione dehydrogenase / alcohol dehydrogenase: RHM62_01500, RHM62_12625.
Chloroacetaldehyde <=> 2-Chloroethanol. 2-Chloroethanol + 2 Ferricytochrome c <=> Chloroacetaldehyde + 2 Ferrocytochrome c + 2 H+ (R05285, EC 1.1.2.8). Catalysed by alcohol dehydrogenase (cytochrome c): RHM62_15810.
Chloroacetic acid <=> Glycolate. Chloroacetic acid + H2O <=> Glycolate + Hydrochloric acid (R05287, EC 3.8.1.2, 3.8.1.3). Catalysed by 2-haloacid dehalogenase: RHM62_13285; haloacetate dehalogenase: RHM62_16525.
cis-2-Chloro-4-carboxymethylenebut-2-en-1,4-olide <=> 2-Chloromaleylacetate. cis-2-Chloro-4-carboxymethylenebut-2-en-1,4-olide + H2O <=> 2-Chloromaleylacetate (R05511, EC 3.1.1.45). Catalysed by carboxymethylenebutenolidase: RHM62_18230.
L-Allothreonine <=> Glycine. L-Allothreonine <=> Glycine + Acetaldehyde (R06171, EC 4.1.2.48). Catalysed by threonine aldolase: ltaE.
(R,R)-Tartaric acid <=> 2-Hydroxy-3-oxosuccinate. (R,R)-Tartaric acid + NAD+ <=> 2-Hydroxy-3-oxosuccinate + NADH + H+ (R06180, EC 1.1.1.93). Catalysed by tartrate dehydrogenase/decarboxylase / D-malate dehydrogenase: RHM62_15020.
1-(1-Alkenyl)-sn-glycero-3-phosphoethanolamine <=> O-1-Alk-1-enyl-2-acyl-sn-glycero-3-phosphoethanolamine. O-1-Alk-1-enyl-2-acyl-sn-glycero-3-phosphoethanolamine + H2O <=> 1-(1-Alkenyl)-sn-glycero-3-phosphoethanolamine + Carboxylate (R07379, EC 3.1.1.4). Catalysed by phospholipase A1/A2: RHM62_16230.
4-Fluoromuconolactone <=> 2-Maleylacetate. 4-Fluoromuconolactone + H2O <=> 2-Maleylacetate + Hydrofluoric acid (R08121, EC 3.1.1.45). Catalysed by carboxymethylenebutenolidase: RHM62_18230.
L-Allothreonine <=> L-2-Amino-3-oxobutanoic acid. L-Allothreonine + NADP+ <=> L-2-Amino-3-oxobutanoic acid + NADPH + H+ (R10851, EC 1.1.1.381). Catalysed by 3-hydroxy acid dehydrogenase / malonic semialdehyde reductase: RHM62_17945.
(S)-2-Aminobutanoate <=> 2-Oxobutanoate. (S)-2-Aminobutanoate + 2-Oxoglutarate <=> 2-Oxobutanoate + L-Glutamate (R10991, EC 2.6.1.42). Catalysed by branched-chain amino acid aminotransferase: RHM62_07720.
(S)-2-Aminobutanoate <=> gamma-L-Glutamyl-L-2-aminobutyrate. ATP + L-Glutamate + (S)-2-Aminobutanoate <=> ADP + Orthophosphate + gamma-L-Glutamyl-L-2-aminobutyrate (R10993, EC 6.3.2.2). Catalysed by glutamate---cysteine ligase: gshA.
gamma-L-Glutamyl-L-2-aminobutyrate <=> Ophthalmate. ATP + gamma-L-Glutamyl-L-2-aminobutyrate + Glycine <=> ADP + Orthophosphate + Ophthalmate (R10994, EC 6.3.2.3). Catalysed by glutathione synthase: gshB.
Oxamate <=> Oxalate. Oxamate + H2O <=> Oxalate + Ammonia (R11617, EC 3.5.1.126). Catalysed by oxamate amidohydrolase: RHM62_12095.
H. pylori KDO2-lipid IVA <=> Stearoyl-KDO2-lipid IVA. Octadecanoyl-[acyl-carrier protein] + H. pylori KDO2-lipid IVA <=> Stearoyl-KDO2-lipid IVA + Acyl-carrier protein (R12193, EC 2.3.1.-). Catalysed by Kdo2-lipid IVA lauroyltransferase/acyltransferase: RHM62_03170, RHM62_03175.
Acyl-[acyl-carrier protein] <=> Acyl phosphate. Acyl-[acyl-carrier protein] + Orthophosphate <=> Acyl phosphate + Acyl-carrier protein (R12240, EC 2.3.1.274). Catalysed by phosphate acyltransferase: plsX (RHM62_08590).
2-Aminoethylphosphonate <=> Phosphonoacetaldehyde. 2-Aminoethylphosphonate + Oxygen + H2O <=> Phosphonoacetaldehyde + Ammonia + Hydrogen peroxide (R13389, EC 1.5.3.27). Catalysed by 2-(methylaminoethyl)phosphonate oxidase: RHM62_11650.
Acyl-[acyl-carrier protein] + Malonyl-[acyl-carrier protein] <=> 3-Oxoacyl-[acyl-carrier protein] + CO2 + Acyl-carrier protein (R02768, EC 2.3.1.179). Catalysed by 3-oxoacyl-[acyl-carrier-protein] synthase II: fabF.

[Other genes on the map]
RHM62_11840: cbb3-type cytochrome c oxidase subunit I [K00404; EC 7.1.1.9]
ccoN (RHM62_15720): cytochrome-c oxidase, cbb3-type subunit I [K00404; EC 7.1.1.9]
RHM62_11835: cbb3-type cytochrome c oxidase subunit II [K00405]
ccoO (RHM62_15715): cytochrome-c oxidase, cbb3-type subunit II [K00405]
ccoP (RHM62_15705): cytochrome-c oxidase, cbb3-type subunit III [K00406]
RHM62_15710: CcoQ/FixQ family Cbb3-type cytochrome c oxidase assembly chaperone [K00407]
petA (RHM62_00205): ubiquinol-cytochrome c reductase iron-sulfur subunit [K00411; EC 7.1.1.8]
RHM62_00200: cytochrome bc complex cytochrome b subunit [K00412]
RHM62_00195: cytochrome c1 [K00413]
RHM62_17335: fatty acid desaturase [K00507; EC 1.14.19.1]
atpB (RHM62_01615): F0F1 ATP synthase subunit A [K02108]
RHM62_01605: F0F1 ATP synthase subunit B [K02109]
atpE (RHM62_01610): F0F1 ATP synthase subunit C [K02110]
atpA (RHM62_01595): F0F1 ATP synthase subunit alpha [K02111; EC 7.1.2.2, 7.2.2.1]
atpD (RHM62_01585): F0F1 ATP synthase subunit beta [K02112; EC 7.1.2.2, 7.2.2.1]
RHM62_01600: F0F1 ATP synthase subunit delta [K02113]
RHM62_01580: F0F1 ATP synthase subunit epsilon [K02114]
atpG (RHM62_01590): F0F1 ATP synthase subunit gamma [K02115]
RHM62_03400: cytochrome c oxidase assembly protein [K02258]
ctaD (RHM62_03390): cytochrome c oxidase subunit I [K02274; EC 7.1.1.9]
coxB (RHM62_03385): cytochrome c oxidase subunit II [K02275; EC 7.1.1.9]
RHM62_03410: cytochrome c oxidase subunit 3 [K02276; EC 7.1.1.9]
cyoC (RHM62_15575): cytochrome o ubiquinol oxidase subunit III [K02299]
cyoD (RHM62_15570): cytochrome o ubiquinol oxidase subunit IV [K02300]
waaC (RHM62_05010): lipopolysaccharide heptosyltransferase I [K02841; EC 2.4.99.23]
waaF (RHM62_05065): lipopolysaccharide heptosyltransferase II [K02843; EC 2.4.99.24]
RHM62_04305: penicillin-binding protein 2 [K03587; EC 3.4.16.4]
mtgA (RHM62_04910): monofunctional biosynthetic peptidoglycan transglycosylase [K03814; EC 2.4.99.28]
RHM62_16850: NAD(P)/FAD-dependent oxidoreductase [K03885; EC 1.6.5.9]
RHM62_00485: penicillin-binding protein 1A [K05366; EC 2.4.99.28, 3.4.16.4]
RHM62_10225: penicillin-binding protein 1A [K05366; EC 2.4.99.28, 3.4.16.4]
mrdA (RHM62_02660): penicillin-binding protein 2 [K05515; EC 3.4.16.4]
RHM62_02075: D-alanyl-D-alanine carboxypeptidase family protein [K07258; EC 3.4.16.4]
dacB (RHM62_17460): D-alanyl-D-alanine carboxypeptidase/D-alanyl-D-alanine-endopeptidase [K07259; EC 3.4.16.4, 3.4.21.-]
RHM62_05510: c-type cytochrome [K08738]
RHM62_12570: calcium incorporation protein MxaA [K16256]
RHM62_12575: vWA domain-containing protein [K16257]
RHM62_12580: hypothetical protein [K16258]
RHM62_12585: VWA domain-containing protein [K16259]

The pathway described above: Metabolic pathways - Actimicrobium sp. CCC2.4
KEGG pathway actb01100

[Modules complete in this genome]
Valine/isoleucine biosynthesis, pyruvate => valine / 2-oxobutanoate => isoleucine (M00019)
Serine biosynthesis, glycerate-3P => serine (M00020)
Shikimate pathway, phosphoenolpyruvate + erythrose-4P => chorismate (M00022)
Phenylalanine biosynthesis, chorismate => phenylpyruvate => phenylalanine (M00024)
Tyrosine biosynthesis, chorismate => HPP => tyrosine (M00025)
Riboflavin biosynthesis, plants and bacteria, GTP => riboflavin/FMN/FAD (M00125)
Tetrahydrofolate biosynthesis, GTP => THF (M00126)
Histidine biosynthesis, PRPP => histidine (M00026)
Ornithine biosynthesis, glutamate => ornithine (M00028)
De novo purine biosynthesis, PRPP + glutamine => IMP (M00048)
Adenine ribonucleotide biosynthesis, IMP => ADP,ATP (M00049)
Guanine ribonucleotide biosynthesis, IMP => GDP,GTP (M00050)
Pyrimidine ribonucleotide biosynthesis, UMP => UDP/UTP,CDP/CTP (M00052)
Cytochrome c oxidase, cbb3-type (M00156)
Ectoine biosynthesis, aspartate => ectoine (M00033)
Deoxyribonucleotide biosynthesis, ADP/GDP/CDP/UDP => dATP/dGTP/dCTP/dUTP (M00053)
beta-Oxidation, acyl-CoA synthesis (M00086)
CMP-KDO biosynthesis, ribulose-5P => CMP-KDO (M00063)
NADH:quinone oxidoreductase, prokaryotes (M00144)
Succinate dehydrogenase, prokaryotes (M00149)
Citrate cycle, first carbon oxidation, oxaloacetate => 2-oxoglutarate (M00010)
Citrate cycle, second carbon oxidation, 2-oxoglutarate => oxaloacetate (M00011)
Glyoxylate cycle (M00012)
Glycolysis, core module involving three-carbon compounds (M00002)
Gluconeogenesis, oxaloacetate => fructose-6P (M00003)
PRPP biosynthesis, ribose-5P => PRPP (M00005)
NAD biosynthesis, aspartate => quinolinate => NAD (M00115)
Ubiquinone biosynthesis, prokaryotes, chorismate (+ polyprenyl-PP) => ubiquinol (M00117)
Glutathione biosynthesis, glutamate => glutathione (M00118)
Pentose phosphate pathway, non-oxidative phase, fructose-6P => ribose-5P (M00007)
Entner-Doudoroff pathway, glucose-6P => glyceraldehyde-3P + pyruvate (M00008)
Citrate cycle (TCA cycle, Krebs cycle) (M00009)
Proline biosynthesis, glutamate => proline (M00015)
Lysine biosynthesis, succinyl-DAP pathway, aspartate => lysine (M00016)
Threonine biosynthesis, aspartate => homoserine => threonine (M00018)
Coenzyme A biosynthesis, pantothenate => CoA (M00120)
Heme biosynthesis, plants and bacteria, glutamate => heme (M00121)
Cobalamin biosynthesis, cobyrinate a,c-diamide => cobalamin (M00122)
Biotin biosynthesis, pimeloyl-ACP/CoA => biotin (M00123)
Lycopene biosynthesis, geranylgeranyl-PP => lycopene (M00097)
Cytochrome bc1 complex respiratory unit (M00151)
Cytochrome c oxidase, prokaryotes (M00155)
UDP-Glc biosynthesis, Glc => UDP-Glc (M00549)
Cytochrome o ubiquinol oxidase (M00417)
Assimilatory nitrate reduction, nitrate => ammonia (M00531)
Isoleucine biosynthesis, threonine => 2-oxobutanoate => isoleucine (M00570)
F-type ATPase, prokaryotes and chloroplasts (M00157)
Leucine biosynthesis, 2-oxoisovalerate => 2-oxoisocaproate (M00432)
Fatty acid biosynthesis, initiation (M00082)
Fatty acid biosynthesis, elongation (M00083)
CAM (Crassulacean acid metabolism), dark (M00168)
Pyruvate oxidation, pyruvate => acetyl-CoA (M00307)
beta-Oxidation (M00087)
Phosphatidylethanolamine (PE) biosynthesis, PA => PS => PE (M00093)
Arginine biosynthesis, ornithine => arginine (M00844)
dTDP-L-Rha biosynthesis, Glc-1P => dTDP-L-Rha (M00793)
Arginine succinyltransferase pathway, arginine => glutamate (M00879)
Lipoic acid biosynthesis, plants and bacteria, octanoyl-ACP => dihydrolipoyl-E2/H (M00881)
Molybdenum cofactor biosynthesis, GTP => molybdenum cofactor (M00880)
Pyrimidine deoxyribonucleotide biosynthesis, UDP => dTTP (M00938)
Proline degradation, proline => glutamate (M00970)
Guanine ribonucleotide degradation, GMP => Urate (M00959)
UDP-GlcNAc biosynthesis, prokaryotes, Fru-6P => UDP-GlcNAc (M00909)
Adenine ribonucleotide degradation, AMP => Urate (M00958)
UDP-MurNAc biosynthesis, Fru-6P => UDP-MurNAc (M00995)
PreQ1 biosynthesis, GTP => 7-Aminomethyl-7-deazaguanine (M00988)
UDP-QuiNAc biosynthesis, UDP-GlcNAc => UDP-QuiNAc (M01009)
UDP-MurNAc biosynthesis, anhMurNAc => UDP-MurNAc (M00996)
Methylcitrate cycle (M00982)
GDP-Man biosynthesis, Fru-6P => GDP-Man (M01000)
